Pyrimidine metabolism - Streptococcus pneumoniae SPN994038 (serotype 3)
KEGG pathway spnm00240
Organism: Streptococcus pneumoniae SPN994038 (serotype 3) (Prokaryotes > Bacteria > Bacilli > Streptococcus)
Projected from a reference pathway through KEGG orthologs, so not all of it need apply to this organism.
Class: Metabolism > Nucleotide metabolism

[Pyrimidine deoxyribonucleotide biosynthesis, UDP => dTTP (module M00938, complete in this genome)]
1) UDP => dUDP. dUDP + Thioredoxin disulfide + H2O <=> Thioredoxin + UDP (R02018, EC 1.17.4.1). Catalysed by ribonucleoside-diphosphate reductase alpha chain: SPN994038_10490; ribonucleoside-diphosphate reductase beta chain: SPN994038_10500.
2) dUDP <=> dUTP. ATP + dUDP <=> ADP + dUTP (R02331, EC 2.7.4.6). Catalysed by nucleoside-diphosphate kinase: ndk (SPN994038_17120).
3) dUTP => dUMP. dUTP + H2O <=> dUMP + Diphosphate (R02100, EC 3.6.1.23). Catalysed by dUTP diphosphatase: SPN994038_00680.
4) dUMP => dTMP. dUMP + 5,10-Methylenetetrahydrofolate <=> Dihydrofolate + dTMP (R02101, EC 2.1.1.45). Catalysed by thymidylate synthase: thyA (SPN994038_06040).
5) dTMP => dTDP. ATP + dTMP <=> ADP + dTDP (R02094, EC 2.7.4.9). Catalysed by dTMP kinase: tmk (SPN994038_08260).
6) dTDP <=> dTTP. ATP + dTDP <=> ADP + dTTP (R02093, EC 2.7.4.6). Catalysed by nucleoside-diphosphate kinase: ndk.

[Pyrimidine ribonucleotide biosynthesis, UMP => UDP/UTP,CDP/CTP (module M00052, complete in this genome)]
1) UMP <=> UDP. ATP + UMP <=> ADP + UDP (R00158, EC 2.7.4.22). Catalysed by uridylate kinase: pyrH (SPN994038_08350).
2) UDP <=> UTP. ATP + UDP <=> ADP + UTP (R00156, EC 2.7.4.6). Catalysed by nucleoside-diphosphate kinase: ndk.
3) UTP => CTP. ATP + UTP + Ammonia <=> ADP + Orthophosphate + CTP (R00571, EC 6.3.4.2). Catalysed by CTP synthase: pyrG (SPN994038_04510). Alternatively: ATP + UTP + L-Glutamine + H2O <=> ADP + Orthophosphate + CTP + L-Glutamate (R00573, EC 6.3.4.2). Catalysed by CTP synthase: pyrG.
4) CTP <=> CDP. ATP + CDP <=> ADP + CTP (R00570, EC 2.7.4.6). Catalysed by nucleoside-diphosphate kinase: ndk.

[Deoxyribonucleotide biosynthesis, ADP/GDP/CDP/UDP => dATP/dGTP/dCTP/dUTP (module M00053, complete in this genome)]
1) ADP => dADP. dADP + Thioredoxin disulfide + H2O <=> Thioredoxin + ADP (R02017, EC 1.17.4.1). Catalysed by ribonucleoside-diphosphate reductase alpha chain: SPN994038_10490; ribonucleoside-diphosphate reductase beta chain: SPN994038_10500.
2) dADP => dATP. ATP + dADP <=> ADP + dATP (R01137, EC 2.7.4.6). Catalysed by nucleoside-diphosphate kinase: ndk.
3) New starting compound: GDP => dGDP. dGDP + Thioredoxin disulfide + H2O <=> GDP + Thioredoxin (R02019, EC 1.17.4.1). Catalysed by ribonucleoside-diphosphate reductase alpha chain: SPN994038_10490; ribonucleoside-diphosphate reductase beta chain: SPN994038_10500.
4) dGDP => dGTP. ATP + dGDP <=> ADP + dGTP (R01857, EC 2.7.4.6). Catalysed by nucleoside-diphosphate kinase: ndk.
5) New starting compound: CDP => dCDP. dCDP + Thioredoxin disulfide + H2O <=> Thioredoxin + CDP (R02024, EC 1.17.4.1). Catalysed by ribonucleoside-diphosphate reductase alpha chain: SPN994038_10490; ribonucleoside-diphosphate reductase beta chain: SPN994038_10500.
6) dCDP <=> dCTP. ATP + dCDP <=> ADP + dCTP (R02326, EC 2.7.4.6). Catalysed by nucleoside-diphosphate kinase: ndk.
7) New starting compound: UDP => dUDP. Reaction R02018 (SPN994038_10490, SPN994038_10500), as in step 1 of module M00938.
8) dUDP <=> dUTP. Reaction R02331 (ndk), as in step 2 of module M00938.

[De novo pyrimidine biosynthesis, glutamine (+ PRPP) => UMP (module M00051, partly present)]
1) L-Glutamine => Carbamoyl phosphate. 2 ATP + L-Glutamine + HCO3- + H2O <=> 2 ADP + Orthophosphate + L-Glutamate + Carbamoyl phosphate (R00575, EC 6.3.5.5). Catalysed by carbamoyl-phosphate synthase large subunit: carB (SPN994038_11290); carbamoyl-phosphate synthase small subunit: carA (SPN994038_11300).
2) Carbamoyl phosphate => N-Carbamoyl-L-aspartate. Carbamoyl phosphate + L-Aspartate <=> Orthophosphate + N-Carbamoyl-L-aspartate (R01397, EC 2.1.3.2). Catalysed by aspartate carbamoyltransferase catalytic subunit: pyrB (SPN994038_11310).
3) N-Carbamoyl-L-aspartate <=> (S)-Dihydroorotate. (S)-Dihydroorotate + H2O <=> N-Carbamoyl-L-aspartate (R01993, EC 3.5.2.3). Catalysed by dihydroorotase: pyrC (SPN994038_10390).
4) (S)-Dihydroorotate <=> Orotate. (S)-Dihydroorotate + Fumarate <=> Orotate + Succinate (R01867, EC 1.3.98.1). Catalysed by dihydroorotate dehydrogenase (fumarate): pyrD (SPN994038_06810). Alternatively: (S)-Dihydroorotate + NAD+ <=> Orotate + H+ + NADH (R01869, EC 1.3.1.14). Catalysed by dihydroorotate dehydrogenase electron transfer subunit: pyrK (SPN994038_08520); dihydroorotate dehydrogenase (NAD+) catalytic subunit: pyrD (SPN994038_08530).
5) Orotate + 5-Phospho-alpha-D-ribose 1-diphosphate <=> Orotidine 5'-phosphate. Orotidine 5'-phosphate + Diphosphate <=> Orotate + 5-Phospho-alpha-D-ribose 1-diphosphate (R01870, EC 2.4.2.10). Catalysed by orotate phosphoribosyltransferase: pyrE (SPN994038_06250).
6) Orotidine 5'-phosphate => UMP. Orotidine 5'-phosphate <=> UMP + CO2 (R00965, EC 4.1.1.23). Catalysed by orotidine-5'-phosphate decarboxylase: pyrF (SPN994038_06240).

[Further reactions]
  3-Oxopropanoate => 3-Hydroxypropanoate. 3-Hydroxypropanoate + NADP+ <=> 3-Oxopropanoate + NADPH + H+ (R09289, EC 1.1.1.-). Catalysed by 3-hydroxy acid dehydrogenase / malonic semialdehyde reductase: SPN994038_16750.
  Uracil => UMP. UMP + Diphosphate <=> Uracil + 5-Phospho-alpha-D-ribose 1-diphosphate (R00966, EC 2.4.2.9). Catalysed by uracil phosphoribosyltransferase: upp (SPN994038_06650); pyrimidine operon attenuation protein / uracil phosphoribosyltransferase: pyrR (SPN994038_11320).
  UMP => Uridine. UMP + H2O <=> Uridine + Orthophosphate (R00963, EC 3.1.3.-). Catalysed by pyrimidine 5'-nucleotidase: SPN994038_10430.
  Uridine => UMP. ATP + Uridine <=> ADP + UMP (R00964, EC 2.7.1.48). Catalysed by uridine kinase: SPN994038_02240, udk (SPN994038_10720).
  Uridine => UMP. UTP + Uridine <=> UDP + UMP (R00967). Catalysed by uridine kinase: SPN994038_02240, udk.
  Uridine => UMP. GTP + Uridine <=> GDP + UMP (R00968, EC 2.7.1.48). Catalysed by uridine kinase: SPN994038_02240, udk.
  Uridine => UMP. ITP + Uridine <=> IDP + UMP (R00970). Catalysed by uridine kinase: SPN994038_02240, udk.
  Uridine <=> Uracil. Uridine + Orthophosphate <=> Uracil + alpha-D-Ribose 1-phosphate (R01876, EC 2.4.2.2). Catalysed by pyrimidine-nucleoside phosphorylase: deoA (SPN994038_07430).
  Uridine => UMP. dGTP + Uridine <=> dGDP + UMP (R01880). Catalysed by uridine kinase: SPN994038_02240, udk.
  Uridine => UMP. dTTP + Uridine <=> dTDP + UMP (R02097). Catalysed by uridine kinase: SPN994038_02240, udk.
  Uridine => UMP. dCTP + Uridine <=> dCDP + UMP (R02327). Catalysed by uridine kinase: SPN994038_02240, udk.
  Uridine => UMP. dUTP + Uridine <=> dUDP + UMP (R02332). Catalysed by uridine kinase: SPN994038_02240, udk.
  dUMP => dUDP. ATP + dUMP <=> ADP + dUDP (R02098, EC 2.7.4.9). Catalysed by dTMP kinase: tmk.
  dUMP => Deoxyuridine. dUMP + H2O <=> Deoxyuridine + Orthophosphate (R02102, EC 3.1.3.-). Catalysed by pyrimidine 5'-nucleotidase: SPN994038_10430.
  Deoxyuridine => dUMP. ATP + Deoxyuridine <=> ADP + dUMP (R02099, EC 2.7.1.21). Catalysed by thymidine kinase: tdk (SPN994038_09060).
  Deoxyuridine <=> Uracil. Deoxyuridine + Orthophosphate <=> Uracil + 2-Deoxy-D-ribose 1-phosphate (R02484, EC 2.4.2.2). Catalysed by pyrimidine-nucleoside phosphorylase: deoA.
  dTMP => Thymidine. dTMP + H2O <=> Thymidine + Orthophosphate (R01569, EC 3.1.3.-). Catalysed by pyrimidine 5'-nucleotidase: SPN994038_10430.
  Thymidine => dTMP. ATP + Thymidine <=> ADP + dTMP (R01567, EC 2.7.1.21). Catalysed by thymidine kinase: tdk.
  Thymidine <=> Thymine + 2-Deoxy-D-ribose 1-phosphate. Thymidine + Orthophosphate <=> Thymine + 2-Deoxy-D-ribose 1-phosphate (R01570, EC 2.4.2.2). Catalysed by pyrimidine-nucleoside phosphorylase: deoA.
  UTP => dUTP. UTP + Formate <=> dUTP + CO2 + H2O (R11635, EC 1.1.98.6). Catalysed by ribonucleoside-triphosphate reductase (formate): nrdD (SPN994038_02200).
  Cytosine <=> Cytidine. Cytidine + Orthophosphate <=> Cytosine + alpha-D-Ribose 1-phosphate (R02296, EC 2.4.2.2). Catalysed by pyrimidine-nucleoside phosphorylase: deoA.
  Cytidine => CMP. ATP + Cytidine <=> ADP + CMP (R00513, EC 2.7.1.48). Catalysed by uridine kinase: SPN994038_02240, udk.
  CMP => Cytidine. CMP + H2O <=> Cytidine + Orthophosphate (R00511, EC 3.1.3.-). Catalysed by pyrimidine 5'-nucleotidase: SPN994038_10430.
  Cytidine => CMP. UTP + Cytidine <=> UDP + CMP (R00516). Catalysed by uridine kinase: SPN994038_02240, udk.
  CMP <=> CDP. ATP + CMP <=> ADP + CDP (R00512, EC 2.7.4.25). Catalysed by CMP/dCMP kinase: cmk (SPN994038_13940).
  dCMP => dUMP. dCMP + H2O <=> dUMP + Ammonia (R01663, EC 3.5.4.12). Catalysed by dCMP deaminase: SPN994038_06640.
  dCMP => Deoxycytidine. dCMP + H2O <=> Deoxycytidine + Orthophosphate (R01664, EC 3.1.3.-). Catalysed by pyrimidine 5'-nucleotidase: SPN994038_10430.
  dCMP <=> dCDP. ATP + dCMP <=> ADP + dCDP (R01665, EC 2.7.4.25). Catalysed by CMP/dCMP kinase: cmk.
  2'-Deoxy-5-hydroxymethylcytidine-5'-diphosphate => 2'-Deoxy-5-hydroxymethylcytidine-5'-triphosphate. 2'-Deoxy-5-hydroxymethylcytidine-5'-diphosphate + ATP <=> 2'-Deoxy-5-hydroxymethylcytidine-5'-triphosphate + ADP (R00139, EC 2.7.4.6). Catalysed by nucleoside-diphosphate kinase: ndk.
  Deoxycytidine => Deoxyuridine. Deoxycytidine + H2O <=> Deoxyuridine + Ammonia (R02485, EC 3.5.4.5). Catalysed by cytidine deaminase: cdd (SPN994038_07450).
  Cytidine => CMP. GTP + Cytidine <=> GDP + CMP (R00517, EC 2.7.1.48). Catalysed by uridine kinase: SPN994038_02240, udk.
  Cytidine => CMP. dATP + Cytidine <=> dADP + CMP (R01548). Catalysed by uridine kinase: SPN994038_02240, udk.
  Cytidine => Uridine. Cytidine + H2O <=> Uridine + Ammonia (R01878, EC 3.5.4.5). Catalysed by cytidine deaminase: cdd.
  Cytidine => CMP. dGTP + Cytidine <=> dGDP + CMP (R02091). Catalysed by uridine kinase: SPN994038_02240, udk.
  Cytidine => CMP. dCTP + Cytidine <=> dCDP + CMP (R02371). Catalysed by uridine kinase: SPN994038_02240, udk.
  Cytidine => CMP. dUTP + Cytidine <=> dUDP + CMP (R02372). Catalysed by uridine kinase: SPN994038_02240, udk.
  CTP => dCTP. CTP + Formate <=> dCTP + CO2 + H2O (R11636, EC 1.1.98.6). Catalysed by ribonucleoside-triphosphate reductase (formate): nrdD.

[Modules complete in this genome]
  Pyrimidine ribonucleotide biosynthesis, UMP => UDP/UTP,CDP/CTP (M00052)
  Deoxyribonucleotide biosynthesis, ADP/GDP/CDP/UDP => dATP/dGTP/dCTP/dUTP (M00053)
  Pyrimidine deoxyribonucleotide biosynthesis, UDP => dTTP (M00938)
